Beta oxidation of phytanic acid (peroxisomal) in Homo sapiens
Subsystem of Generic genome-scale metabolic model of Homo sapiens (QuantitativeBiology/ai-hackathon-humangem), a genome-scale metabolic model of Homo sapiens. It holds 20 reactions and 14 genes.

1. Phytanate:CoA ligase (AMP-forming), EC 6.2.1.24, 6.2.1.3
   ATP + CoA + (3R)-phytanic acid → AMP + (3R)-phytanoyl-CoA + PPi  (cytosol)
   Genes: SLC27A2
   Evidence: PMID 11356164, 11356164
   Rhea 21380; KEGG R03631; MetaNetX MNXR103785

2. Phytanate:CoA ligase (AMP-forming), EC 6.2.1.24
   ATP + CoA + (3R)-phytanic acid → AMP + (3R)-phytanoyl-CoA + PPi  (peroxisome)
   Genes: SLC27A2
   Evidence: PMID 11356164, 11356164, 10198260, 11591435
   Rhea 21380; KEGG R03631; MetaNetX MNXR103785

3. phytanoyl-CoA, 2-oxoglutarate:oxygen oxidoreductase (2-hydroxylating), EC 1.14.11.18
   AKG + O2 + (3R)-phytanoyl-CoA → (3R)-2-hydroxyphytanoyl-CoA + CO2 + succinate  (peroxisome)
   Genes: PHYH
   Evidence: PMID 8954107, 8954107, 16186124, 11555634
   Rhea 16065; KEGG R05722; MetaNetX MNXR188667

4. 2-hydroxyacyl-CoA lyase ((3R)-2-hydroxyphytanoyl-CoA), EC 4.1.-.-
   (3R)-2-hydroxyphytanoyl-CoA → formyl-CoA + (2R)-pristanal  (peroxisome)
   Genes: HACL1
   Evidence: PMID 10468558, 10468558, 9166898
   Rhea 25356, 25355; MetaNetX MNXR188237

5. phytanoyl-CoA 2-hydroxylase ((2R)-pristanal), EC 1.14.11.18
   H2O + NAD+ + (2R)-pristanal → (2R)-pristanic acid + 2 H+ + NADH  (peroxisome)
   Genes: PHYH
   Evidence: PMID 9662422, 9662422, 11356164, 11356164
   MetaNetX MNXR95747

6. solute carrier ((2R)-pristanic acid), EC 6.2.1.-
   (2R)-pristanic acid + ATP + CoA → (2R)-pristanoyl-CoA + AMP + PPi  (peroxisome)
   Genes: SLC27A2
   Evidence: PMID 11356164, 11356164, 10198260
   Rhea 47265, 47264; MetaNetX MNXR103786, MNXR191024

7. alpha-methylacyl-CoA racemase ((2R)-pristanoyl-CoA), EC 5.1.99.4
   (2R)-pristanoyl-CoA ⇌ (2S)-pristanoyl-CoA  (peroxisome)
   Genes: AMACR
   Evidence: PMID 11060344, 11060359, 7649182
   Rhea 40450, 40447

8. acyl-CoA oxidase ((2S)-pristanoyl-CoA), EC 1.3.3.6
   (2S)-pristanoyl-CoA + FAD → FADH2 + trans-2,3-dehydropristanoyl-CoA  (peroxisome)
   Genes: ACOX3 or ACOX1
   Evidence: PMID 11356164, 9271077, 11356164, 8387517, 8943006, 15599942
   Rhea 40460, 40459

9. enoyl-CoA hydratase (trans-2,3-dehydropristanoyl-CoA), EC 4.2.1.17
   H2O + trans-2,3-dehydropristanoyl-CoA → 3-hydroxypristanoyl-CoA  (peroxisome)
   Genes: HADHA and EHHADH and ECI1 and ECI2
   Evidence: PMID 11060359, 16385454, 8902629, 9089413

10. 3-hydroxyacyl-CoA dehydrogenase (3-hydroxypristanoyl-CoA), EC 1.1.1.35, 1.1.1.211
   3-hydroxypristanoyl-CoA + NAD+ → 3-ketopristanoyl-CoA + H+ + NADH  (peroxisome)
   Genes: ACAA1 and EHHADH and HSD17B4
   Evidence: PMID 11060359, 16385454, 8902629, 9089413

11. propanoyl-CoA C-acyltransferase (3-ketopristanoyl-CoA), EC 2.3.1.176
   3-ketopristanoyl-CoA + CoA → 4,8,12-trimethyltridecanoyl-CoA + propanoyl-CoA  (peroxisome)
   Genes: ACAA1 and MYO5B
   Evidence: PMID 10706581, 16685654
   Rhea 10408; KEGG R05330; MetaNetX MNXR189183

12. acyl-CoA oxidase (4,8,12-trimethyltridecanoyl-CoA), EC 1.3.3.6
   4,8,12-trimethyltridecanoyl-CoA + FAD → (4R,8R,12R)-trimethyl-(2E)-tridecenoyl-CoA + FADH2  (peroxisome)
   Genes: ACOX3 or ACOX2
   Evidence: PMID 11356164, 9271077, 11356164, 9271077, 9469587

13. enoyl-CoA hydratase ((4R,8R,12R)-trimethyl-(2E)-tridecenoyl-CoA), EC 4.2.1.17
   (4R,8R,12R)-trimethyl-(2E)-tridecenoyl-CoA + H2O → 3(R)-hydroxy-(4R,8R,12R)-trimethyl-tridecanoyl-CoA  (peroxisome)
   Genes: HADHA and EHHADH and ECI1 and ECI2
   Evidence: PMID 11060359, 11060359

14. 3-hydroxyacyl-CoA dehydrogenase, EC 1.1.1.35, 1.1.1.211
   3(R)-hydroxy-(4R,8R,12R)-trimethyl-tridecanoyl-CoA + NAD+ → 3-oxo-(4R,8R,12R)-trimethyl-tridecanoyl-CoA + H+ + NADH  (peroxisome)
   Genes: ACAA1 and EHHADH and HSD17B4
   Evidence: PMID 11060359, 11060359

15. acetyl-CoA C-acyltransferase (3-oxo-(4R,8R,12R)-trimethyl-tridecanoyl-CoA), EC 2.3.1.16
   3-oxo-(4R,8R,12R)-trimethyl-tridecanoyl-CoA + CoA → (2R,6R,10R)-trimethyl-hendecanoyl-CoA + acetyl-CoA  (peroxisome)
   Genes: ACAA1 and MYO5B
   Evidence: PMID 11060359, 11060359

16. alpha-methylacyl-CoA racemase ((2R,6R,10R)-trimethyl-hendecanoyl-CoA), EC 5.1.99.4
   (2R,6R,10R)-trimethyl-hendecanoyl-CoA → (2S,6R,10R)-trimethyl-hendecanoyl-CoA  (peroxisome)
   Genes: AMACR
   Evidence: PMID 11060359, 11060359

17. acyl-CoA oxidase ((2S,6R,10R)-trimethyl-hendecanoyl-CoA), EC 1.3.3.6
   (2S,6R,10R)-trimethyl-hendecanoyl-CoA + FAD → (2S,6R,10R)-trimethyl-(2E)-hendecenoyl-CoA + FADH2  (peroxisome)
   Genes: ACOX3 or ACOX1
   Evidence: PMID 11356164, 9271077, 11356164, 9271077

18. enoyl-CoA hydratase ((2S,6R,10R)-trimethyl-(2E)-hendecenoyl-CoA), EC 4.2.1.17
   (2S,6R,10R)-trimethyl-(2E)-hendecenoyl-CoA + H2O → 3(R)-hydroxy-(2S,6R,10)-trimethyl-hendecanoyl-CoA  (peroxisome)
   Genes: HADHA and EHHADH and ECI1 and ECI2
   Evidence: PMID 11060359, 11060359

19. 3-hydroxyacyl-CoA dehydrogenase, EC 1.1.1.35, 1.1.1.211
   3(R)-hydroxy-(2S,6R,10)-trimethyl-hendecanoyl-CoA + NAD+ → 3-oxo-(2S,6R,10R)-trimethyl-hendecanoyl-CoA + H+ + NADH  (peroxisome)
   Genes: ACAA1 and EHHADH and HSD17B4
   Evidence: PMID 11060359, 11060359

20. propanoyl-CoA C-acyltransferase (3-oxo-(2S,6R,10R)-trimethyl-hendecanoyl-CoA), EC 2.3.1.176
   3-oxo-(2S,6R,10R)-trimethyl-hendecanoyl-CoA + CoA → 4(R),8-dimethyl-nonanoyl-CoA + propanoyl-CoA  (peroxisome)
   Genes: ACAA1 and MYO5B
   Evidence: PMID 11060359, 11060359

Genes: SLC27A2, PHYH, HACL1, AMACR, ACOX3, ACOX1, HADHA, EHHADH, ECI1, ECI2, ACAA1, HSD17B4, MYO5B, ACOX2